A KEGG organism pathway
Organism: Flavobacterium psychrophilum V4-24 (Prokaryotes > Bacteria > Bacteroidota > Flavobacterium)
Genes are placed on KEGG's reference pathway by orthology. The organism may not use every step.
Only part of this genome's gene assignments is listed here.

Reactions:
* beta-Alanine => Pantothenate. ATP + (R)-Pantoate + beta-Alanine <=> AMP + Diphosphate + Pantothenate (R02473, EC 6.3.2.1). Catalysed by pantoate--beta-alanine ligase: IA04_00485.
* L-Aspartate => beta-Alanine. L-Aspartate <=> beta-Alanine + CO2 (R00489, EC 4.1.1.11). Catalysed by aspartate 1-decarboxylase: IA04_00480.
* 3-Aminopropanal => beta-Alanine. 3-Aminopropanal + NAD+ + H2O <=> beta-Alanine + NADH + H+ (R00904, EC 1.2.1.3). Catalysed by aldehyde dehydrogenase (NAD+): IA04_04085.
* 4-Aminobutyraldehyde => 4-Aminobutanoate. 4-Aminobutyraldehyde + NAD+ + H2O <=> 4-Aminobutanoate + NADH + H+ (R02549, EC 1.2.1.3). Catalysed by aldehyde dehydrogenase (NAD+): IA04_04085.

This pathway is beta-Alanine metabolism - Flavobacterium psychrophilum V4-24.
KEGG pathway fpw00410
Class: Metabolism > Metabolism of other amino acids
